One subsystem of 2702.472 (emmamglass/bacterialvaginosis_interactions), a genome-scale metabolic model of Gardnerella vaginalis: 4 reactions and 4 genes.
The model file names no subsystems; reactions are grouped by the subsystem or pathway that their identifiers have in BiGG, VMH, KEGG or MetaCyc, so a group may be only a fragment of its pathway.
Gene identifiers with a prefix, such as gva:HMPREF0424_0663, appear to be sequence matches in KEGG and can belong to other species.

- 2-Hydroxybutyrate + NAD ⇌ 2-Oxobutyrate + NADH + H+ in the cytosol. 2-Hydroxybutyrate:NAD+ oxidoreductase (EC 1.1.1.27), encoded by gva:HMPREF0424_0663.
- CoA + 2-Oxobutyrate ⇌ Formate + Propionyl-CoA in the cytosol. 2-Oxobutanoate formate lyase (EC 2.3.1.-, 2.3.1.54), encoded by gva:HMPREF0424_0886.
- Propionyl-CoA + Phosphate ⇌ CoA + Propionyl phosphate in the cytosol. PTAALT-RXN (EC 2.3.1.-, 2.3.1.222, 2.3.1.8), encoded by gva:HMPREF0424_0624.
- Propionate + ATP ⇌ ADP + Propionyl phosphate in the cytosol. ATP:propanoate phosphotransferase (EC 2.7.2.1, 2.7.2.15), encoded by gva:HMPREF0424_0623.

Genes: gva:HMPREF0424_0624, gva:HMPREF0424_0663, gva:HMPREF0424_0886, gva:HMPREF0424_0623

Subsystem: Propanoate metabolism